Reactions with no subsystem in Lactobacillus johnsonii (part 2 of 2)
Subsystem of Lactobacillus johnsonii strain An197 (Tjmoutinho/Lactobacillus), a genome-scale metabolic model of Lactobacillus johnsonii. It holds 259 reactions and 175 genes.

125. 8-methyl-decanoyl-ACP:malonyl-[acyl-carrier-protein] C-acyltransferase (decarboxylating), EC 2.3.1.0
   Malonyl-acyl-carrierprotein- + 8-methyl-decanoyl-ACP → CO2 + ACP + 10-methyl-3-oxo-dodecanoyl-ACP  (cytosol)

126. 10-methyl-3-oxo-dodecanoyl-ACP:NADP+ oxidoreductase, EC 1.1.1.0
   NADPH + H+ + 10-methyl-3-oxo-dodecanoyl-ACP → NADP + 10-methyl-3-hydroxy-dodecanoyl-ACP  (cytosol)

127. 10-methyl-3-hydroxy-dodecanoyl-ACP hydro-lyase, EC 4.2.1.0
   10-methyl-3-hydroxy-dodecanoyl-ACP → H2O + 10-methyl-trans-dodec-2-enoyl-ACP  (cytosol)

128. 10-methyl-trans-dodec-2-enoyl-ACP:NADP+ oxidoreductase (A-specific), EC 1.3.1.0
   NADPH + H+ + 10-methyl-trans-dodec-2-enoyl-ACP → NADP + 10-methyl-dodecanoyl-ACP  (cytosol)

129. 10-methyl-dodecanoyl-ACP:malonyl-[acyl-carrier-protein] C-acyltransferase (decarboxylating), EC 2.3.1.0
   Malonyl-acyl-carrierprotein- + 10-methyl-dodecanoyl-ACP → CO2 + ACP + 12-methyl-3-oxo-tetra-decanoyl-ACP  (cytosol)

130. 12-methyl-3-oxo-tetra-decanoyl-ACP:NADP+ oxidoreductase, EC 1.1.1.0
   NADPH + H+ + 12-methyl-3-oxo-tetra-decanoyl-ACP → NADP + 12-methyl-3-hydroxy-tetra-decanoyl-ACP  (cytosol)

131. 12-methyl-3-hydroxy-tetra-decanoyl-ACP hydro-lyase, EC 4.2.1.0
   12-methyl-3-hydroxy-tetra-decanoyl-ACP → H2O + 12-methyl-trans-tetra-dec-2-enoyl-ACP  (cytosol)

132. 12-methyl-trans-tetra-dec-2-enoyl-ACP:NADP+ oxidoreductase (A-specific), EC 1.3.1.0
   NADPH + H+ + 12-methyl-trans-tetra-dec-2-enoyl-ACP → NADP + 12-methyl-tetra-decanoyl-ACP  (cytosol)

133. 12-methyl-tetra-decanoyl-ACP:malonyl-[acyl-carrier-protein] C-acyltransferase (decarboxylating), EC 2.3.1.0
   Malonyl-acyl-carrierprotein- + 12-methyl-tetra-decanoyl-ACP → CO2 + ACP + 14-methyl-3-oxo-hexa-decanoyl-ACP  (cytosol)

134. 14-methyl-3-oxo-hexa-decanoyl-ACP:NADP+ oxidoreductase, EC 1.1.1.0
   NADPH + H+ + 14-methyl-3-oxo-hexa-decanoyl-ACP → NADP + 14-methyl-3-hydroxy-hexa-decanoyl-ACP  (cytosol)

135. 14-methyl-3-hydroxy-hexa-decanoyl-ACP hydro-lyase, EC 4.2.1.0
   14-methyl-3-hydroxy-hexa-decanoyl-ACP → H2O + 14-methyl-trans-hexa-dec-2-enoyl-ACP  (cytosol)

136. 14-methyl-trans-hexa-dec-2-enoyl-ACP:NADP+ oxidoreductase (A-specific), EC 1.3.1.0
   NADPH + H+ + 14-methyl-trans-hexa-dec-2-enoyl-ACP → NADP + 14-methyl-hexa-decanoyl-ACP  (cytosol)

137. 14-methyl-hexa-decanoyl-ACP:[acyl-carrier-protein] transferase, EC 2.3.1.0
   CoA + 2 H+ + 14-methyl-hexa-decanoyl-ACP → fa12coa + ACP  (cytosol)

138. 4-methyl-hexanoyl-ACP:malonyl-[acyl-carrier-protein] C-acyltransferase (decarboxylating), EC 2.3.1.0
   Malonyl-acyl-carrierprotein- + 4-methyl-hexanoyl-ACP → CO2 + ACP + 6-methyl-3-oxo-octanoyl-ACP  (cytosol)

139. 6-methyl-3-oxo-octanoyl-ACP:NADP+ oxidoreductase, EC 1.1.1.0
   NADPH + H+ + 6-methyl-3-oxo-octanoyl-ACP → NADP + 6-methyl-3-hydroxy-octanoyl-ACP  (cytosol)

140. 6-methyl-3-hydroxy-octanoyl-ACP hydro-lyase, EC 4.2.1.0
   6-methyl-3-hydroxy-octanoyl-ACP → H2O + 6-methyl-trans-oct-2-enoyl-ACP  (cytosol)

141. 6-methyl-trans-oct-2-enoyl-ACP:NADP+ oxidoreductase (A-specific), EC 1.3.1.0
   NADPH + H+ + 6-methyl-trans-oct-2-enoyl-ACP → NADP + 6-methyl-octanoyl-ACP  (cytosol)

142. 4-methyl-3-oxo-hexanoyl-ACP:NADP+ oxidoreductase, EC 1.1.1.0
   NADPH + H+ + 4-methyl-3-oxo-hexanoyl-ACP → NADP + 4-methyl-3-hydroxy-hexanoyl-ACP  (cytosol)

143. 4-methyl-3-hydroxy-hexanoyl-ACP hydro-lyase, EC 4.2.1.0
   4-methyl-3-hydroxy-hexanoyl-ACP → H2O + 4-methyl-trans-hex-2-enoyl-ACP  (cytosol)

144. 4-methyl-trans-hex-2-enoyl-ACP:NADP+ oxidoreductase (A-specific), EC 1.3.1.0
   NADPH + H+ + 4-methyl-trans-hex-2-enoyl-ACP → NADP + 4-methyl-hexanoyl-ACP  (cytosol)

145. CDP-diacylglycerol synthetase (n-C14:0), EC 2.7.7.41
   CTP + 1,2-ditetradecanoyl-sn-glycerol 3-phosphate ⇌ PPi + H+ + CDP-1,2-ditetradecanoylglycerol  (cytosol)
   Genes: 33959_._305_._peg_._1315

146. rxn03463, EC 2.4.99.8
   CMP-N-acetylneuraminate + GT1a ⇌ CMP + H+ + GQ1  (cytosol)
   Genes: 33959_._305_._peg_._1367

147. Acylneuraminyl hydrolase, EC 3.2.1.18
   Neu5Ac + GT1b ⇌ H2O + GQ1  (cytosol)
   Genes: 33959_._305_._peg_._1556

148. Lactose galactohydrolase, EC 3.2.1.108, 3.2.1.23
   H2O + LACT ⇌ D-Glucose + Galactose  (cytosol)
   Genes: 33959_._305_._peg_._1657 or 33959_._305_._peg_._1657

149. Maltodextrin glucosidase (maltopentaose)
   H2O + Maltopentaose ⇌ D-Glucose + Maltotetraose  (cytosol)
   Genes: 33959_._305_._peg_._1538

150. Maltodextrin glucosidase (maltohexaose)
   H2O + Maltohexaose ⇌ D-Glucose + Maltopentaose  (cytosol)
   Genes: 33959_._305_._peg_._1538

151. Maltodextrin glucosidase (maltotetraose)
   H2O + Maltotetraose ⇌ D-Glucose + Amylotriose  (cytosol)
   Genes: 33959_._305_._peg_._1538

152. D-glucose aldose-ketose-isomerase, EC 5.3.1.5
   D-Glucose ⇌ D-Fructose  (cytosol)
   Genes: 33959_._305_._peg_._274

153. ATP:D-fructose 6-phosphotransferase, EC 2.7.1.1, 2.7.1.4
   ATP + D-Fructose ⇌ ADP + H+ + D-fructose-6-phosphate  (cytosol)
   Genes: 33959_._305_._peg_._1250

154. ITP:D-fructose-6-phosphate 1-phosphotransferase, EC 2.7.1.11
   ITP + D-fructose-6-phosphate ⇌ H+ + IDP + D-fructose-1,6-bisphosphate  (cytosol)
   Genes: 33959_._305_._peg_._1205 or 33959_._305_._peg_._1206

155. UTP:D-fructose-6-phosphate 1-phosphotransferase, EC 2.7.1.11
   UTP + D-fructose-6-phosphate ⇌ UDP + H+ + D-fructose-1,6-bisphosphate  (cytosol)
   Genes: 33959_._305_._peg_._1205 or 33959_._305_._peg_._1206

156. ADP:D-fructose-6-phosphate 1-phosphotransferase, EC 2.7.1.146
   ADP + D-fructose-6-phosphate ⇌ AMP + 2 H+ + D-fructose-1,6-bisphosphate  (cytosol)
   Genes: 33959_._305_._peg_._1075

157. CTP:D-fructose-6-phosphate 1-phosphotransferase, EC 2.7.1.11
   CTP + D-fructose-6-phosphate ⇌ H+ + CDP + D-fructose-1,6-bisphosphate  (cytosol)
   Genes: 33959_._305_._peg_._1205 or 33959_._305_._peg_._1206

158. D-mannose-6-phosphate aldose-ketose-isomerase, EC 5.3.1.8
   D-mannose-6-phosphate ⇌ D-fructose-6-phosphate  (cytosol)
   Genes: 33959_._305_._peg_._1518 or 33959_._305_._peg_._268

159. D-glucose-6-phosphate aldose-ketose-isomerase, EC 5.3.1.9
   D-glucose-6-phosphate ⇌ D-fructose-6-phosphate  (cytosol)
   Genes: 33959_._305_._peg_._274

160. Maltodextrin glucosidase (maltoheptaose)
   H2O + Maltoheptaose ⇌ D-Glucose + Maltohexaose  (cytosol)
   Genes: 33959_._305_._peg_._1538

161. beta-glucosidase (methyl-alpha-D-glucoside), EC 3.2.1.21
   H2O + alpha-Methyl-D-glucoside ⇌ D-Glucose + Methanol  (cytosol)
   Genes: 33959_._305_._peg_._1556

162. beta-glucosidase, EC 3.2.1.21
   H2O + beta-Methylglucoside ⇌ D-Glucose + Methanol  (cytosol)
   Genes: 33959_._305_._peg_._1556

163. Gal-beta1->3GalNAc-beta1->4Gal-beta1->4Glc-beta1->1'Cer galactohydrolase, EC 3.2.1.23
   H2O + GA1 ⇌ Galactose + GA2  (cytosol)
   Genes: 33959_._305_._peg_._1657

164. rxn06752, EC 3.2.1.18
   H2O + GM2 ⇌ Neu5Ac + GA2  (cytosol)
   Genes: 33959_._305_._peg_._1556

165. rxn06394, EC 3.2.1.18
   Neu5Ac + LacCer ⇌ H2O + GM3  (cytosol)
   Genes: 33959_._305_._peg_._1556

166. rxn03467, EC 3.2.1.18
   H2O + GT1b ⇌ Neu5Ac + GD1b  (cytosol)
   Genes: 33959_._305_._peg_._1556

167. rxn06760, EC 3.2.1.18
   Neu5Ac + GM1 ⇌ H2O + GD1a  (cytosol)
   Genes: 33959_._305_._peg_._1556

168. rxn03185, EC 2.4.99.8
   CMP-N-acetylneuraminate + GD1a ⇌ CMP + H+ + GT1b  (cytosol)
   Genes: 33959_._305_._peg_._1367

169. rxn06759, EC 2.4.99.8
   CMP-N-acetylneuraminate + GM1 ⇌ CMP + H+ + GD1b  (cytosol)
   Genes: 33959_._305_._peg_._1367

170. ATP:nucleoside-phosphate phosphotransferase, EC 2.7.4.4
   ATP + Nucleoside phosphate ⇌ ADP + NDP  (cytosol)
   Genes: 33959_._305_._peg_._1363

171. NADH dehydrogenase (menaquinone-8 & 0 protons), EC 1.6.5.3
   NADH + H+ + Menaquinone 8 → NAD + Menaquinol 8  (cytosol)
   Genes: 33959_._305_._peg_._1032

172. quinone reductase, EC 1.6.5.2, 1.6.5.3
   NADH + H+ + 2-Demethylmenaquinone 8 ⇌ NAD + 2-Demethylmenaquinol 8  (cytosol)
   Genes: 33959_._305_._peg_._1032

173. ATP:sedoheptulose 1-phosphotransferase, EC 2.7.1.3
   ATP + Volemulose ⇌ ADP + Sedoheptulose 1-phosphate  (cytosol)
   Genes: 33959_._305_._peg_._819

174. reduced-riboflavin:NAD+ oxidoreductase, EC 1.5.1.30, 1.5.1.41
   NADH + 2 H+ + Riboflavin ⇌ NAD + Reduced riboflavin  (cytosol)
   Genes: 33959_._305_._peg_._1370 or 33959_._305_._peg_._574

175. 2-Acetolactate carboxy-lyase, EC 4.1.1.5
   H+ + ALCTT → CO2 + ACTN  (cytosol)
   Genes: 33959_._305_._peg_._1785

176. NAD kinase (dTTP), EC 2.7.1.23
   NAD + TTP ⇌ NADP + H+ + dTDP  (cytosol)
   Genes: 33959_._305_._peg_._177

177. methionyl aminopeptidase
   H2O + gly-pro-L → Glycine + L-Proline  (cytosol)
   Genes: 33959_._305_._peg_._1047 or 33959_._305_._peg_._1374

178. 1-tetradecanoyl-sn-glycerol 3-phosphate O-acyltransferase (n-C12:0), EC 2.3.1.51
   H+ + Dodecanoyl-ACP + 1-dodecanoyl-sn-glycerol 3-phosphate → ACP + 1,2-didodecanoyl-sn-glycerol 3-phosphate  (cytosol)
   Genes: 33959_._305_._peg_._900

179. CDP-diacylglycerol synthetase (n-C12:0), EC 2.7.7.41
   CTP + 1,2-didodecanoyl-sn-glycerol 3-phosphate ⇌ PPi + H+ + CDP-1,2-didodecanoylglycerol  (cytosol)
   Genes: 33959_._305_._peg_._1315

180. lactate oxidation, EC 1.1.2.3
   L-Lactate + Ubiquinone-8 → Pyruvate + Ubiquinol-8  (cytosol)
   Genes: 33959_._305_._peg_._1207 or 33959_._305_._peg_._1477 or 33959_._305_._peg_._1725 or 33959_._305_._peg_._30

181. 2-Acetolactate pyruvate-lyase (carboxylating), EC 2.2.1.6
   TPP + ALCTT ⇌ Pyruvate + 2-Hydroxyethyl-ThPP  (cytosol)
   Genes: 33959_._305_._peg_._1784

182. Biuret amidohydrolase, EC 3.5.1.84
   H2O + H+ + Biuret ⇌ CO2 + NH3 + Urea  (cytosol)
   Genes: 33959_._305_._peg_._1215 or 33959_._305_._peg_._778

183. Undecaprenyl-diphospho-N-acetylmuramoyl-(N-acetylglucosamine)-, EC 6.3.1.2
   ATP + NH3 + Undecaprenyl-diphospho-N-acetylmuramoyl-(N-acetylglucosamine)-L-alanyl-D-glutamyl-L-lysyl-D-alanyl-D-alanine → ADP + Phosphate + H+ + Undecaprenyl-diphospho-N-acetylmuramoyl-(N-acetylglucosamine)-L-alanyl-D-glutaminyl-L-lysyl-D-alanyl-D-alanine  (cytosol)
   Genes: 33959_._305_._peg_._151

184. guanylate kinase (GMP:dATP)
   H+ + dATP + GMP ⇌ GDP + dADP  (cytosol)
   Genes: 33959_._305_._peg_._1363

185. rxn03282, EC 1.1.1.1
   NAD + 5beta-Cholestane-3alpha,7alpha,26-triol ⇌ NADH + H+ + 3alpha,7alpha-Dihydroxy-5beta-cholestan-26-al  (cytosol)
   Genes: 33959_._305_._peg_._2

186. Isomaltose 6-alpha-D-glucanohydrolase, EC 3.2.1.10
   H2O + Brachiose → 2 D-Glucose  (cytosol)
   Genes: 33959_._305_._peg_._1538

187. RNA transcription
   → RNA transcription  (cytosol)
   Genes: 33959_._305_._peg_._1235 and 33959_._305_._peg_._1310 and 33959_._305_._peg_._1341 and 33959_._305_._peg_._1430 and 33959_._305_._peg_._1462 and 33959_._305_._peg_._1463 and 33959_._305_._peg_._1694 and 33959_._305_._peg_._901 and 33959_._305_._peg_._902

188. 1-hexadecanoyl-sn-glycerol 3-phosphate O-acyltransferase (n-C16:0), EC 2.3.1.51
   H+ + Palmitoyl-ACP + 1-hexadecanoyl-sn-glycerol 3-phosphate → ACP + 1,2-dihexadecanoyl-sn-glycerol 3-phosphate  (cytosol)
   Genes: 33959_._305_._peg_._900

189. CDP-diacylglycerol synthetase (n-C16:0), EC 2.7.7.41
   CTP + 1,2-dihexadecanoyl-sn-glycerol 3-phosphate ⇌ PPi + H+ + CDP-1,2-dihexadecanoylglycerol  (cytosol)
   Genes: 33959_._305_._peg_._1315

190. isotetradecanoyl-1-acylglycerol-3-phosphate O-acyltransferase, EC 2.3.1.51
   fa1coa + 1-isotetradecanoyl-sn-glycerol 3-phosphate → CoA + H+ + 1,2-diisotetradecanoyl-sn-glycerol 3-phosphate  (cytosol)
   Genes: 33959_._305_._peg_._900

191. isotetradecanoyl-phosphatidate cytidylyltransferase, EC 2.7.7.41
   CTP + 1,2-diisotetradecanoyl-sn-glycerol 3-phosphate ⇌ PPi + H+ + CDP-1,2-diisotetradecanoylglycerol  (cytosol)
   Genes: 33959_._305_._peg_._1315

192. alpha-D-Hexose 1-phosphate 1,6-phosphomutase, EC 5.4.2.2
   alpha-D-Hexose 1-phosphate ⇌ alpha-D-Hexose 6-phosphate  (cytosol)
   Genes: 33959_._305_._peg_._1535

193. aminopeptidase, EC 3.4.13.18
   H2O + Ala-Leu → L-Alanine + L-Leucine  (cytosol)
   Genes: 33959_._305_._peg_._1047 or 33959_._305_._peg_._1374

194. isotetradecanoyl-lipoteichoic acid synthesis (n=24), linked, unsubstituted, EC 2.7.8.12
   24 CDPglycerol + Diglucosyl-1,2 diisotetradecanoylglycerol ⇌ 24 CMP + 24 H+ + Isotetradecanoyllipoteichoic acid (n=24), linked, unsubstituted  (cytosol)
   Genes: 33959_._305_._peg_._42

195. isotetradecanoyl-lipoteichoic acid synthesis (n=24), unlinked, D-alanine substituted
   24 ATP + 24 D-Alanine + Isotetradecanoyllipoteichoic acid (n=24), linked, unsubstituted → 24 PPi + 24 AMP + 48 H+ + Isotetradecanoyllipoteichoic acid (n=24), linked, D-alanine substituted  (cytosol)
   Genes: 33959_._305_._peg_._1152

196. isotetradecanoyl-lipoteichoic acid synthesis (n=24), linked, glucose substituted, EC 2.4.1.52
   24 UDP-glucose + Isotetradecanoyllipoteichoic acid (n=24), linked, unsubstituted ⇌ 24 UDP + Isotetradecanoyllipoteichoic acid (n=24), linked, glucose substituted  (cytosol)
   Genes: 33959_._305_._peg_._36

197. Secondary_alcohol:NAD+ oxidoreductase, EC 1.1.1.1
   NAD + Secondary alcohol ⇌ NADH + H+ + Ketone  (cytosol)
   Genes: 33959_._305_._peg_._2

198. Protein biosynthesis
   → Protein biosynthesis  (cytosol)
   Genes: (33959_._305_._peg_._144 or 33959_._305_._peg_._430) and 33959_._305_._peg_._118 and 33959_._305_._peg_._122 and 33959_._305_._peg_._123 and 33959_._305_._peg_._1236 and 33959_._305_._peg_._1243 and 33959_._305_._peg_._1245 and 33959_._305_._peg_._1248 and 33959_._305_._peg_._1320 and 33959_._305_._peg_._1332 and 33959_._305_._peg_._1335 and 33959_._305_._peg_._1353 and 33959_._305_._peg_._1360 and 33959_._305_._peg_._1375 and 33959_._305_._peg_._1376 and 33959_._305_._peg_._138 and 33959_._305_._peg_._139 and 33959_._305_._peg_._1422 and 33959_._305_._peg_._1423 and 33959_._305_._peg_._1429 and 33959_._305_._peg_._1431 and 33959_._305_._peg_._1432 and 33959_._305_._peg_._1433 and 33959_._305_._peg_._1437 and 33959_._305_._peg_._1438 and 33959_._305_._peg_._1439 and 33959_._305_._peg_._1440 and 33959_._305_._peg_._1441 and 33959_._305_._peg_._1442 and 33959_._305_._peg_._1443 and 33959_._305_._peg_._1444 and 33959_._305_._peg_._1445 and 33959_._305_._peg_._1446 and 33959_._305_._peg_._1447 and 33959_._305_._peg_._1448 and 33959_._305_._peg_._1449 and 33959_._305_._peg_._1450 and 33959_._305_._peg_._1451 and 33959_._305_._peg_._1452 and 33959_._305_._peg_._1453 and 33959_._305_._peg_._1454 and 33959_._305_._peg_._1455 and 33959_._305_._peg_._1456 and 33959_._305_._peg_._1457 and 33959_._305_._peg_._1459 and 33959_._305_._peg_._1460 and 33959_._305_._peg_._1465 and 33959_._305_._peg_._1471 and 33959_._305_._peg_._1487 and 33959_._305_._peg_._1547 and 33959_._305_._peg_._1552 and 33959_._305_._peg_._1574 and 33959_._305_._peg_._1593 and 33959_._305_._peg_._1600 and 33959_._305_._peg_._1696 and 33959_._305_._peg_._1697 and 33959_._305_._peg_._1703 and 33959_._305_._peg_._1714 and 33959_._305_._peg_._1715 and 33959_._305_._peg_._304 and 33959_._305_._peg_._312 and 33959_._305_._peg_._335 and 33959_._305_._peg_._420 and 33959_._305_._peg_._421 and 33959_._305_._peg_._434 and 33959_._305_._peg_._439 and 33959_._305_._peg_._496 and 33959_._305_._peg_._51 and 33959_._305_._peg_._52 and 33959_._305_._peg_._53 and 33959_._305_._peg_._559 and 33959_._305_._peg_._683 and 33959_._305_._peg_._697 and 33959_._305_._peg_._766 and 33959_._305_._peg_._767

199. 1-tetradec-7-enoyl-sn-glycerol 3-phosphate O-acyltransferase (n-C14:1), EC 2.3.1.51
   H+ + Tetradecenoyl-ACP + 1-tetradec-7-enoyl-sn-glycerol 3-phosphate → ACP + 1,2-ditetradec-7-enoyl-sn-glycerol 3-phosphate  (cytosol)
   Genes: 33959_._305_._peg_._900

200. CDP-diacylglycerol synthetase (n-C14:1), EC 2.7.7.41
   CTP + 1,2-ditetradec-7-enoyl-sn-glycerol 3-phosphate ⇌ PPi + H+ + CDP-1,2-ditetradec-7-enoylglycerol  (cytosol)
   Genes: 33959_._305_._peg_._1315

201. Maltodextrin glucosidase (dextrin)
   5 H2O + Dextrin → 6 D-Glucose  (cytosol)
   Genes: 33959_._305_._peg_._1538

202. UDPglucosamine 4-epimerase, EC 5.1.3.16
   UDP-glucosamine ⇌ UDP-galactosamine  (cytosol)
   Genes: 33959_._305_._peg_._8

203. Arbutin 6-phosphate glucohydrolase, EC 3.2.1.86
   H2O + Arbutin-6P ⇌ D-glucose-6-phosphate + Quinol  (cytosol)
   Genes: 33959_._305_._peg_._1556 or 33959_._305_._peg_._1562 or 33959_._305_._peg_._1567 or 33959_._305_._peg_._361 or 33959_._305_._peg_._815

204. 1-octadec-7-enoyl-sn-glycerol 3-phosphate O-acyltransferase (n-C18:1), EC 2.3.1.51
   H+ + Octadecenoyl-ACP + 1-octadec-11-enoyl-sn-glycerol 3-phosphate → ACP + 1,2-dioctadec-11-enoyl-sn-glycerol 3-phosphate  (cytosol)
   Genes: 33959_._305_._peg_._900

205. CDP-diacylglycerol synthetase (n-C18:1), EC 2.7.7.41
   CTP + 1,2-dioctadec-11-enoyl-sn-glycerol 3-phosphate ⇌ PPi + H+ + CDP-1,2-dioctadec-11-enoylglycerol  (cytosol)
   Genes: 33959_._305_._peg_._1315

206. 6-phospho-beta-glucosidase
   H2O + Salicin-6P → D-glucose-6-phosphate + Saligenin  (cytosol)
   Genes: 33959_._305_._peg_._1556 or 33959_._305_._peg_._1562 or 33959_._305_._peg_._1567 or 33959_._305_._peg_._361 or 33959_._305_._peg_._815

207. rxn04132
   H2O + 5-Hydroxyisourate → CO2 + H+ + (R)-Allantoin  (cytosol)

208. isohexadecanoyl-1-acylglycerol-3-phosphate O-acyltransferase, EC 2.3.1.51
   fa6coa + 1-isohexadecanoyl-sn-glycerol 3-phosphate → CoA + H+ + 1,2-diisohexadecanoyl-sn-glycerol 3-phosphate  (cytosol)
   Genes: 33959_._305_._peg_._900

209. isohexadecanoyl-phosphatidate cytidylyltransferase, EC 2.7.7.41
   CTP + 1,2-diisohexadecanoyl-sn-glycerol 3-phosphate ⇌ PPi + H+ + CDP-1,2-diisohexadecanoylglycerol  (cytosol)
   Genes: 33959_._305_._peg_._1315

210. L-Lactate dehydrogenase (menaquinone), EC 1.1.2.3
   L-Lactate + Menaquinone 8 → Pyruvate + Menaquinol 8  (cytosol)
   Genes: 33959_._305_._peg_._1207 or 33959_._305_._peg_._1477 or 33959_._305_._peg_._1725 or 33959_._305_._peg_._30

211. anteisopentadecanoyl-lipoteichoic acid synthesis (n=24), linked, unsubstituted, EC 2.7.8.12
   24 CDPglycerol + Diglucosyl-1,2 dianteisopentadecanoylglycerol ⇌ 24 CMP + 24 H+ + Anteisopentadecanoyllipoteichoic acid (n=24), linked, unsubstituted  (cytosol)
   Genes: 33959_._305_._peg_._42

212. anteisopentadecanoyl-lipoteichoic acid synthesis (n=24), linked, glucose substituted, EC 2.4.1.52
   24 UDP-glucose + Anteisopentadecanoyllipoteichoic acid (n=24), linked, unsubstituted ⇌ 24 UDP + Anteisopentadecanoyllipoteichoic acid (n=24), linked, glucose substituted  (cytosol)
   Genes: 33959_._305_._peg_._36

213. anteisopentadecanoyl-lipoteichoic acid synthesis (n=24), unlinked, D-alanine substituted
   24 ATP + 24 D-Alanine + Anteisopentadecanoyllipoteichoic acid (n=24), linked, unsubstituted → 24 PPi + 24 AMP + 47 H+ + Anteisopentadecanoyllipoteichoic acid (n=24), linked, D-alanine substituted  (cytosol)
   Genes: 33959_._305_._peg_._1152

214. ATP:protein-L-histidine N(pi)-phosphotransferase, EC 2.7.13.1
   ATP + Protein histidine ⇌ ADP + H+ + Protein N-pros-phosphohistidine  (cytosol)
   Genes: 33959_._305_._peg_._262 or 33959_._305_._peg_._486

215. 1-hexadec-7-enoyl-sn-glycerol 3-phosphate O-acyltransferase (n-C16:1), EC 2.3.1.51
   H+ + Hexadecenoyl-ACP + 1-hexadec-9-enoyl-sn-glycerol 3-phosphate → ACP + 1,2-dihexadec-9-enoyl-sn-glycerol 3-phosphate  (cytosol)
   Genes: 33959_._305_._peg_._900

216. CDP-diacylglycerol synthetase (n-C16:1), EC 2.7.7.41
   CTP + 1,2-dihexadec-9-enoyl-sn-glycerol 3-phosphate ⇌ PPi + H+ + CDP-1,2-dihexadec-9-enoylglycerol  (cytosol)
   Genes: 33959_._305_._peg_._1315

217. rxn06750, EC 2.4.99.8
   CMP-N-acetylneuraminate + GM2 ⇌ CMP + H+ + GD2  (cytosol)
   Genes: 33959_._305_._peg_._1367

218. anteisopentadecanoyl-1-acylglycerol-3-phosphate O-acyltransferase, EC 2.3.1.51
   fa4coa + 1-anteisopentadecanoyl-sn-glycerol 3-phosphate → CoA + H+ + 1,2-dianteisopentadecanoyl-sn-glycerol 3-phosphate  (cytosol)
   Genes: 33959_._305_._peg_._900

219. anteisopentadecanoyl-phosphatidate cytidylyltransferase, EC 2.7.7.41
   CTP + 1,2-dianteisopentadecanoyl-sn-glycerol 3-phosphate ⇌ PPi + H+ + CDP-1,2-dianteisopentadecanoylglycerol  (cytosol)
   Genes: 33959_._305_._peg_._1315

220. PPTT, EC 2.5.1.-, 2.5.1.33
   Isopentenyldiphosphate + pendp → PPi + H+ + all-trans-Hexaprenyl diphosphate  (cytosol)
   Genes: 33959_._305_._peg_._429

221. trans-hexaprenyltranstransferase, EC 2.5.1.-, 2.5.1.30
   Isopentenyldiphosphate + all-trans-Hexaprenyl diphosphate → PPi + H+ + all-trans-Heptaprenyl diphosphate  (cytosol)
   Genes: 33959_._305_._peg_._429

222. rxn12008, EC 2.5.1.-
   Isopentenyldiphosphate + all-trans-Heptaprenyl diphosphate → PPi + H+ + Farnesylfarnesylgeraniol  (cytosol)

223. [Protein]-L-serine epimerase, EC 5.1.1.16
   Protein serine ⇌ [Protein]-D-serine  (cytosol)
   Genes: 33959_._305_._peg_._488

224. ADP:D-ribose-5-phosphate adenylyltransferase, EC 2.7.7.35
   ADP + ribose-5-phosphate ⇌ Phosphate + ADPribose  (cytosol)
   Genes: 33959_._305_._peg_._34

225. isopentadecanoyl-lipoteichoic acid synthesis (n=24), linked, unsubstituted, EC 2.7.8.12
   24 CDPglycerol + Diglucosyl-1,2 diisopentadecanoylglycerol ⇌ 24 CMP + 24 H+ + Isopentadecanoyllipoteichoic acid (n=24), linked, unsubstituted  (cytosol)
   Genes: 33959_._305_._peg_._42

226. isopentadecanoyl-lipoteichoic acid synthesis (n=24), linked, glucose substituted, EC 2.4.1.52
   24 UDP-glucose + Isopentadecanoyllipoteichoic acid (n=24), linked, unsubstituted ⇌ 24 UDP + Isopentadecanoyllipoteichoic acid (n=24), linked, glucose substituted  (cytosol)
   Genes: 33959_._305_._peg_._36

227. isopentadecanoyl-lipoteichoic acid synthesis (n=24), unlinked, D-alanine substituted
   24 ATP + 24 D-Alanine + Isopentadecanoyllipoteichoic acid (n=24), linked, unsubstituted → 24 PPi + 24 AMP + 48 H+ + Isopentadecanoyllipoteichoic acid (n=24), linked, D-alanine substituted  (cytosol)
   Genes: 33959_._305_._peg_._1152

228. CMP-N-acetylneuraminate:alpha-N-acetylneuraminyl-2,3-beta-D-galactoside alpha-2,8-N-acetylneuraminyltransferase, EC 2.4.99.8
   CMP-N-acetylneuraminate + alpha-N-Acetylneuraminyl-2,3-beta-D-galactosyl-R ⇌ CMP + H+ + alpha-N-Acetylneuraminyl-2,8-alpha-N-acetylneuraminyl-2,3-beta-D- galactosyl-R  (cytosol)
   Genes: 33959_._305_._peg_._1367

229. Lysolecithin 2,3-acylmutase, EC 5.4.1.1
   3-Lysolecithin ⇌ 2-Lysolecithin  (cytosol)
   Genes: 33959_._305_._peg_._244

230. isopentadecanoyl-1-acylglycerol-3-phosphate O-acyltransferase, EC 2.3.1.51
   fa3coa + 1-isopentadecanoyl-sn-glycerol 3-phosphate → CoA + H+ + 1,2-diisopentadecanoyl-sn-glycerol 3-phosphate  (cytosol)
   Genes: 33959_._305_._peg_._900

231. isopentadecanoyl-phosphatidate cytidylyltransferase, EC 2.7.7.41
   CTP + 1,2-diisopentadecanoyl-sn-glycerol 3-phosphate ⇌ PPi + H+ + CDP-1,2-diisopentadecanoylglycerol  (cytosol)
   Genes: 33959_._305_._peg_._1315

232. Dihydrolipoamide:NAD+ oxidoreductase, EC 1.8.1.4
   NAD + Dihydrolipoamide ⇌ NADH + H+ + Lipoamide  (cytosol)
   Genes: 33959_._305_._peg_._17 or 33959_._305_._peg_._18

233. myristoyl-1-acylglycerol-3-phosphate O-acyltransferase, EC 2.3.1.51
   H+ + Myristoyl-CoA + 1-tetradecanoyl-sn-glycerol 3-phosphate → CoA + 1,2-ditetradecanoyl-sn-glycerol 3-phosphate  (cytosol)
   Genes: 33959_._305_._peg_._900

234. 6-phospho-beta-D-glucosyl-(1->4)-D-glucose 6-phosphoglucohydrolase, EC 3.2.1.86
   H2O + cellobiose 6-phoshate → D-Glucose + D-glucose-6-phosphate  (cytosol)
   Genes: (33959_._305_._peg_._1556 or 33959_._305_._peg_._1562 or 33959_._305_._peg_._1567 or 33959_._305_._peg_._361 or 33959_._305_._peg_._815) or (33959_._305_._peg_._1556 or 33959_._305_._peg_._1562 or 33959_._305_._peg_._1567 or 33959_._305_._peg_._361 or 33959_._305_._peg_._815)

235. myristoyl-lipoteichoic acid synthesis (n=24), linked, unsubstituted, EC 2.7.8.12
   24 CDPglycerol + Diglucosyl-1,2 dimyristoylglycerol ⇌ 24 CMP + 24 H+ + Myristoyllipoteichoic acid (n=24), linked, unsubstituted  (cytosol)
   Genes: 33959_._305_._peg_._42

236. myristoyl-lipoteichoic acid synthesis (n=24), unlinked, D-alanine substituted
   24 ATP + 24 D-Alanine + Myristoyllipoteichoic acid (n=24), linked, unsubstituted → 24 PPi + 24 AMP + 50 H+ + Myristoyllipoteichoic acid (n=24), linked, D-alanine substituted  (cytosol)
   Genes: 33959_._305_._peg_._1152

237. myristoyl-lipoteichoic acid synthesis (n=24), linked, glucose substituted, EC 2.4.1.52
   24 UDP-glucose + Myristoyllipoteichoic acid (n=24), linked, unsubstituted ⇌ 24 UDP + Myristoyllipoteichoic acid (n=24), linked, glucose substituted  (cytosol)
   Genes: 33959_._305_._peg_._36

238. Undecaprenyl-diphospho-N-acetylmuramoyl-(N-acetylglucosamine)-, EC 6.3.1.2
   ATP + NH3 + Undecaprenyl-diphospho-N-acetylmuramoyl--N-acetylglucosamine-L-ala-D-glu-meso-2-6-diaminopimeloyl-D-ala-D-ala → ADP + Phosphate + H+ + Undecaprenyl-diphospho-N-acetylmuramoyl-(N-acetylglucosamine)-L-alanyl-D-glutaminyl-meso-2,6-diaminopimeloyl-D-alanyl-D-alanine  (cytosol)
   Genes: 33959_._305_._peg_._151

239. CDP-glycerol:poly(glycerophosphate) glycerophosphotransferase, EC 2.7.8.12
   45 CDPglycerol + N-Acetyl-beta-D-mannosaminyl-1,4-N-acetyl-D- glucosaminyldiphosphoundecaprenol ⇌ 45 CMP + 45 H+ + Prenol-45n teichoic acid  (cytosol)
   Genes: 33959_._305_._peg_._42 and 33959_._305_._peg_._42

240. Poly(glycerol-phosphate) alpha-glucosyltransferase, EC 2.4.1.52
   45 UDP-glucose + Prenol-45n teichoic acid ⇌ 45 UDP + Prenol-45n teichoic acid-glucose substituted  (cytosol)
   Genes: 33959_._305_._peg_._36

241. D-alanine-poly(phosphoribitol) ligase, EC 6.1.1.13
   45 ATP + 45 D-Alanine + Prenol-45n teichoic acid → 45 PPi + 45 AMP + 90 H+ + Prenol-45n teichoic acid-alanine substituted  (cytosol)
   Genes: 33959_._305_._peg_._1152 and 33959_._305_._peg_._1154 and 33959_._305_._peg_._1155

242. adenylate kinase (Inorganic triphosphate)
   AMP + Triphosphate ⇌ ADP + PPi  (cytosol)
   Genes: 33959_._305_._peg_._1435

243. rxn04133
   H2O + 5-Hydroxyisourate → CO2 + H+ + Allantoin  (cytosol)

244. palmitoyl-lipoteichoic acid synthesis (n=24), linked, unsubstituted, EC 2.7.8.12
   24 CDPglycerol + Diglucosyl-1,2 dipalmitoylglycerol ⇌ 24 CMP + 24 H+ + Palmitoyllipoteichoic acid (n=24), linked, unsubstituted  (cytosol)
   Genes: 33959_._305_._peg_._42

245. palmitoyl-lipoteichoic acid synthesis (n=24), linked, glucose substituted, EC 2.4.1.52
   24 UDP-glucose + Palmitoyllipoteichoic acid (n=24), linked, unsubstituted ⇌ 24 UDP + Palmitoyllipoteichoic acid (n=24), linked, glucose substituted  (cytosol)
   Genes: 33959_._305_._peg_._36

246. palmitoyl-lipoteichoic acid synthesis (n=24), unlinked, D-alanine substituted
   24 ATP + 24 D-Alanine + Palmitoyllipoteichoic acid (n=24), linked, unsubstituted → 24 PPi + 24 AMP + 48 H+ + Palmitoyllipoteichoic acid (n=24), linked, D-alanine substituted  (cytosol)
   Genes: 33959_._305_._peg_._1152

247. hydrogen peroxide reductase (thioredoxin), EC 1.11.1.-
   H2O2 + trdrd → 2 H2O + trdox  (cytosol)
   Genes: Thioredoxin

248. palmitoyl-1-acylglycerol-3-phosphate O-acyltransferase, EC 2.3.1.51
   Palmitoyl-CoA + 1-hexadecanoyl-sn-glycerol 3-phosphate → CoA + 1,2-dihexadecanoyl-sn-glycerol 3-phosphate  (cytosol)
   Genes: 33959_._305_._peg_._900

249. TECA4S
   H2O + 30 UDP-glucose + 30 UDP-N-acetyl-D-galactosamine → 30 UDP + 30 H+ + 30 UMP + tcam  (cytosol)

250. Lysophospholipase L2 (2-acylglycerophosphoethanolamine, n-C18:0), EC 3.1.1.5
   H+ + Glycerophosphoethanolamine + ocdca → H2O + 2-Acyl-sn-glycero-3-phosphoethanolamine (n-C18:0)  (cytosol)

251. Phospholipase A1 (phosphatidylethanolamine, n-C18:0) (periplasm), EC 3.1.1.32
   H+ + ocdca + 2-Acyl-sn-glycero-3-phosphoethanolamine (n-C18:0) → H2O + phosphatidylethanolamine dioctadecanoyl  (cytosol)

252. 2-octaprenyl-6-methoxyphenol hydroxylase
   O2 + 2-Octaprenyl-6-methoxyphenol → H2O + 2-Octaprenyl-6-methoxy-1,4-benzoquinone  (cytosol)

253. 2-octaprenylphenol hydroxylase
   O2 + 2 2-Octaprenylphenol → 2 2-Octaprenyl-6-hydroxyphenol  (cytosol)

254. Lysophospholipase L1 (2-acylglycerophosphoglycerol, n-C18:0) (periplasm), EC 3.1.1.5
   H+ + ocdca + Glycerophosphoglycerol → H2O + 1-Acyl-sn-glycero-3-phosphoglycerol octadecanoyl  (cytosol)

255. Phospholipase A2 (phosphatidylglycerol, n-C18:0) (periplasm), EC 3.1.1.4
   H+ + ocdca + 1-Acyl-sn-glycero-3-phosphoglycerol octadecanoyl → H2O + Phosphatidylglycerol dioctadecanoyl  (cytosol)

256. stearoyl-cardiolipin synthase
   2 Phosphatidylglycerol dioctadecanoyl → Glycerol + Stearoylcardiolipin (B. subtilis)  (cytosol)

257. S-Adenosyl-L-methionine:unsaturated-phospholipid methyltransferase (methenylating), EC 2.1.1.16
   S-Adenosyl-L-methionine + Phospholipid olefinic fatty acid ⇌ S-Adenosyl-homocysteine + H+ + Phospholipid methylene fatty acid  (cytosol)
   Genes: 33959_._305_._peg_._896

258. S-adenosylmethione:2-demthylmenaquinone methyltransferase (menaquinone 7)
   S-Adenosyl-homocysteine + H+ + Menaquinone 7 → S-Adenosyl-L-methionine + 2dmmq7  (cytosol)

259. 1,4-dihydroxy-2-naphthoate octaprenyltransferase
   NADH + CO2 + PPi + H+ + 2dmmq7 → NAD + 1-4-Dihydroxy-2-naphthoate + all-trans-Heptaprenyl diphosphate  (cytosol)